One carbon pool by folate in Legionella micdadei
Subsystem of 451.12 (emmamglass/PATHGENN), a genome-scale metabolic model of Legionella micdadei. It holds 12 reactions and 13 genes.
The model file names no subsystems; reactions are grouped by the subsystem or pathway that their identifiers have in BiGG, VMH, KEGG or MetaCyc, so a group may be only a fragment of its pathway.
The model names genes by KEGG entries, such as tmc:LMI_2537. These are probably homologs, not this organism's own genes.

1. 5-Formyltetrahydrofolate Cyclo-Ligase, EC 6.3.3.2
   5-Formyltetrahydrofolate + ATP => 5-10-Methenyltetrahydrofolate + ADP + Phosphate  (cytosol)
   Genes: tmc:LMI_2537 or lpil:LIP_0154

2. N2-Formyl-N1-(5-phospho-D-ribosyl)glycinamide formyltransferase, EC 2.1.2.2
   2 H+ + Tetrahydrofolate + N-Formyl-GAR <=> GAR + H2O + 5-10-Methenyltetrahydrofolate  (cytosol)
   Genes: tmc:LMI_0625

3. Methenyltetrahydrofolate Cyclohydrolase, EC 3.5.4.9
   H+ + 10-Formyltetrahydrofolate <=> H2O + 5-10-Methenyltetrahydrofolate  (cytosol)
   Genes: tmc:LMI_1854

4. Methylenetetrahydrofolate Dehydrogenase (Nadp+), EC 1.5.1.5
   NADPH + 5-10-Methenyltetrahydrofolate <=> NADP + 5-10-Methylenetetrahydrofolate  (cytosol)
   Genes: tmc:LMI_1854

5. 10-Formyltetrahydrofolate:L-methionyl-tRNA N-formyltransferase, EC 2.1.2.9
   10-Formyltetrahydrofolate + L-Methionyl-tRNA <=> N-Formylmethionyl-tRNA + H+ + Tetrahydrofolate  (cytosol)
   Genes: exm:U719_10860 or tmc:LMI_0341 or thep:DYI95_004580 or ean:Eab7_1776

6. 5,6,7,8-Tetrahydrofolate:Nadp+ Oxidoreductase, EC 1.5.1.3
   2 NADPH + Folate + 2 H+ <=> 2 NADP + Tetrahydrofolate  (cytosol)
   Genes: this:HZT40_08735 or tmc:LMI_2867

7. 5,6,7,8-tetrahydrofolate:NADP+ oxidoreductase, EC 1.5.1.3
   NADP + Tetrahydrofolate <=> NADPH + H+ + Dihydrofolate  (cytosol)
   Genes: this:HZT40_08735 or idt:C5610_07645 or tmc:LMI_2867

8. Dihydrofolate:NAD+ oxidoreductase, EC 1.5.1.3
   NAD + Dihydrofolate <=> NADH + H+ + Folate  (cytosol)
   Genes: this:HZT40_08735 or tmc:LMI_2867

9. 5,6,7,8-Tetrahydrofolate:NAD+ oxidoreductase, EC 1.5.1.3
   2 NAD + Tetrahydrofolate <=> 2 NADH + 2 H+ + Folate  (cytosol)
   Genes: this:HZT40_08735 or tmc:LMI_2867

10. Dihydrofolate:NADP+ oxidoreductase, EC 1.5.1.3
   NADP + Dihydrofolate <=> NADPH + H+ + Folate  (cytosol)
   Genes: this:HZT40_08735 or tmc:LMI_2867

11. 5,6,7,8-Tetrahydrofolate:NAD+ oxidoreductase, EC 1.5.1.3
   NADH + H+ + Dihydrofolate <=> NAD + Tetrahydrofolate  (cytosol)
   Genes: this:HZT40_08735 or idt:C5610_07645 or tmc:LMI_2867

12. RXN-6321, EC 2.1.2.10
   H+ + 5-Formyltetrahydrofolate => H2O + 5-10-Methenyltetrahydrofolate  (cytosol)
   Genes: tmc:LMI_2996 or bco:Bcell_1686